Propanoate Metabolism (SMP0645198, PW685543)

Organism: Serratia marcescens subsp. marcescens Db11
Category: Metabolite Pathway / Metabolic
Propagated by homology from SMP0000957

Description
Starting from L-threonine, this compound is deaminated through a threonine deaminase resulting in a hydrogen ion, a water molecule and a (2z)-2-aminobut-2-enoate. The latter compound then isomerizes to a 2-iminobutanoate, This compound then reacts spontaneously with hydrogen ion and a water molecule resulting in a ammonium and a 2-Ketobutyric acid. The latter compound interacts with CoA through a pyruvate formate-lyase / 2-ketobutyrate formate-lyase resulting in a formic acid and a propionyl-CoA. Propionyl-CoA can then be processed either into a 2-methylcitric acid or into a propanoyl phosphate. Propionyl-CoA interacts with oxalacetic acid and a water molecule through a 2-methylcitrate synthase resulting in a hydrogen ion, a CoA and a 2-Methylcitric acid.The latter compound is dehydrated through a 2-methylcitrate dehydratase resulting in a water molecule and cis-2-methylaconitate. The latter compound is then dehydrated by a bifunctional aconitate hydratase 2 and 2-methylisocitrate dehydratase resulting in a water molecule and methylisocitric acid. The latter compound is then processed by 2-methylisocitrate lyase resulting in a release of succinic acid and pyruvic acid. Succinic acid can then interact with a propionyl-CoA through a propionyl-CoA:succinate CoA transferase resulting in a propionic acid and a succinyl CoA. Succinyl-CoA is then isomerized through a methylmalonyl-CoA mutase resulting in a methylmalonyl-CoA. This compound is then decarboxylated through a methylmalonyl-CoA decarboxylase resulting in a release of Carbon dioxide and Propionyl-CoA. Propionyl-CoA interacts with a phosphate through a phosphate acetyltransferase / phosphate propionyltransferase resulting in a CoA and a propanoyl phosphate. Propionyl-CoA can react with a phosphate through a phosphate acetyltransferase / phosphate propionyltransferase resulting in a CoA and a propanoyl phosphate. The latter compound is then dephosphorylated through a ADP driven acetate kinase/propionate kinase protein complex resulting in an ATP and Propionic acid. Propionic acid can be processed by a reaction with CoA through a ATP-driven propionyl-CoA synthetase resulting in a pyrophosphate, an AMP and a propionyl-CoA.